Cardiolipin Biosynthesis CL(11:0/a-17:0/22:0/24:0) (SMP0186470)

Organism: Homo sapiens
Category: Metabolite Pathway / Metabolic

Description:
Cardiolipin (CL) is an important component of the inner mitochondrial membrane where it constitutes about 20% of the total lipid composition. It is essential for the optimal function of numerous enzymes that are involved in mitochondrial energy metabolism (Wikipedia). Cardiolipin biosynthesis occurs mainly in the mitochondria, but there also exists an alternative synthesis route for CDP-diacylglycerol that takes place in the endoplasmic reticulum. This second route may supplement this pathway. All membrane-localized enzymes are coloured dark green in the image. First, dihydroxyacetone phosphate (or glycerone phosphate) from glycolysis is used by the cytosolic enzyme glycerol-3-phosphate dehydrogenase [NAD(+)] to synthesize sn-glycerol 3-phosphate. Second, the mitochondrial outer membrane enzyme glycerol-3-phosphate acyltransferase esterifies an acyl-group to the sn-1 position of sn-glycerol 3-phosphate to form 1-acyl-sn-glycerol 3-phosphate (lysophosphatidic acid or LPA). Third, the enzyme 1-acyl-sn-glycerol-3-phosphate acyltransferase converts LPA into phosphatidic acid (PA or 1,2-diacyl-sn-glycerol 3-phosphate) by esterifying an acyl-group to the sn-2 position of the glycerol backbone. PA is then transferred to the inner mitochondrial membrane to continue cardiolipin synthesis. Fourth, magnesium-dependent phosphatidate cytidylyltransferase catalyzes the conversion of PA into CDP-diacylglycerol. Fifth, CDP-diacylglycerol--glycerol-3-phosphate 3-phosphatidyltransferase synthesizes phosphatidylglycerophosphate (PGP). Sixth, phosphatidylglycerophosphatase and protein-tyrosine phosphatase dephosphorylates PGP to form phosphatidylglycerol (PG). Last, cardiolipin synthase catalyzes the synthesis of cardiolipin by transferring a phosphatidyl group from a second CDP-diacylglycerol to PG. It requires a divalent metal cation cofactor.

Proteins:
Glycerol-3-phosphate dehydrogenase [NAD(+)], cytoplasmic (GPD1, P21695); 1-Acyl-sn-glycerol-3-phosphate acyltransferase epsilon (AGPAT5, Q9NUQ2); Phosphatidate cytidylyltransferase 2 (CDS2, O95674); CDP-diacylglycerol--glycerol-3-phosphate 3-phosphatidyltransferase, mitochondrial (PGS1, Q32NB8); Phosphatidylglycerophosphatase and protein-tyrosine phosphatase 1 (PTPMT1, Q8WUK0); Cardiolipin synthase (CRLS1, Q9UJA2); Glycerol-3-phosphate acyltransferase

Genes in the diagram:
GPAM

Metabolites:
Anteisoheptadecanoyl-CoA; CDP-DG(22:0/24:0); Coenzyme A; Cytidine monophosphate; Cytidine triphosphate; Dihydroxyacetone phosphate; Glycerol 3-phosphate; Hydrogen Ion; NAD; NADH; PG(16:0/16:0); Phosphate; Pyrophosphate; Undecanoyl-CoA; Water

Reactions among these elements:
1. Dihydroxyacetone phosphate + NADH => Glycerol 3-phosphate + NAD; enzyme: Glycerol-3-phosphate dehydrogenase [NAD(+)], cytoplasmic (GPD1)

References:
PMID 16678169, PMID 21173190, PMID 22409430, PMID 18238778, PMID 24549054, PMID 7772607, PMID 14702039, PMID 17974005